Porphyrin metabolism in Homo sapiens
Subsystem of blankName (saracardoso/Metabolic_Models), a genome-scale metabolic model of Homo sapiens. It holds 18 reactions and 18 genes.

1. MAR04657, EC 2.3.1.37
   2-amino-3-oxoadipate + H+ -> 5-aminolevulinate + CO2  (mitochondria)
   Genes: ALAS1 or ALAS2 or CPNE7
   Evidence: PMID 7592562 Closed in the default model.

2. MAR04744, EC 4.2.1.24
   2 5-aminolevulinate -> H+ + 2 H2O + porphobilinogen  (cytosol)
   Genes: ALAD
   Evidence: PMID 15144063, 2394940

3. MAR04746, EC 2.5.1.61
   H2O + 4 porphobilinogen -> 4 H+ + hydroxymethylbilane + 4 NH3  (cytosol)
   Genes: HMBS
   Evidence: PMID 1418238

4. MAR04748, EC 4.2.1.75
   hydroxymethylbilane -> H2O + uroporphyrinogen III  (cytosol)
   Genes: UROS
   Evidence: PMID 3138984, 6466301, 7092213

5. MAR04750, EC 4.1.1.37
   4 H+ + uroporphyrinogen III -> 4 CO2 + coproporphyrinogen III  (cytosol)
   Genes: UROD

6. MAR04752, EC 1.3.3.3
   coproporphyrinogen III + 2 H+ + O2 -> 2 CO2 + 2 H2O + protoporphyrinogen IX  (cytosol)
   Genes: CPOX
   Evidence: PMID 11248690, 16176984, 16239244

7. MAR04757, EC 1.3.3.4
   3 O2 + protoporphyrinogen IX -> 3 H2O2 + protoporphyrin  (cytosol)
   Genes: PPOX

8. MAR04770
   coproporphyrin III + 6 H+ <-> coproporphyrinogen III  (cytosol)
   Evidence: PMID 11281297

9. MAR04769
   6 H+ + uroporphyrin I <-> uroporphyrinogen III  (cytosol)
   Evidence: PMID 11281297

10. MAR04771
   H2O + uroporphyrinogen I <-> hydroxymethylbilane  (cytosol)

11. MAR04755, EC 1.3.3.4
   3 O2 + protoporphyrinogen IX -> 3 H2O2 + protoporphyrin  (mitochondria)
   Genes: PPOX
   Evidence: PMID 14535846, 16621625, 9578577

12. MAR04758, EC 4.99.1.1
   Fe2+ [mitochondria] + protoporphyrin [mitochondria] -> 2 H+ [cytosol] + heme [mitochondria]
   Genes: FECH
   Evidence: PMID 11175906, 11215517, 11853551, 11947230, 1624416, 182145, 2310748, 3196293, 3702737, 406931, 6425295, 7309736, 8818224, 9712849, 9808757 Closed in the default model.

13. MAR04764, EC 1.3.1.24
   biliverdin + H+ + NADH -> bilirubin + NAD+  (cytosol)
   Genes: BLVRB or BLVRA

14. MAR04772, EC 4.1.1.37
   4 H+ + uroporphyrinogen I -> 4 CO2 + coproporphyrinogen I  (cytosol)
   Genes: UROD
   Evidence: PMID 17360334

15. MAR04773
   coproporphyrin I + 6 H+ <-> coproporphyrinogen I  (cytosol)
   Evidence: PMID 11281297

16. MAR08634, EC 1.5.1.30, 1.3.1.24
   biliverdin + H+ + NADPH -> bilirubin + NADP+  (cytosol)
   Genes: BLVRB or BLVRA

17. MAR03991, EC 1.16.3.1
   4 Fe2+ + 4 H+ + O2 -> 4 Fe3+ + 2 H2O  (extracellular)
   Genes: CP or HPS3 or FXN or FTH1 or FTMT
   Evidence: PMID 16405854, 2154449, 9162052, 9722559 Closed in the default model.

18. MAR06395, EC 1.-.-.-
   ascorbate + 2 Fe3+ -> dehydroascorbic acid + 2 Fe2+ + 2 H+  (extracellular)
   Genes: CYBRD1

Genes: CP, HPS3, FXN, FTH1, FTMT, ALAS1, ALAS2, CPNE7, ALAD, HMBS, UROS, UROD, CPOX, PPOX, FECH, BLVRB, BLVRA, CYBRD1